Path2Models BMID000000141397: Pantothenate and CoA biosynthesis
Organism: Syntrophothermus lipocalidus (strain DSM 12680 / TGB-C1)
23 reactions and 30 genes.
The model assigns no subsystems; reactions are grouped by the KEGG pathway of their KEGG reaction, so a group may be only a fragment of its pathway. Arrows are two-way because the pipeline did not curate directions.

- H(+) + 2 pyruvate ⇌ CO(2) + 2-acetyllactate in the intracellular. pyruvate:pyruvate acetaldehydetransferase (decarboxylating) (EC 2.2.1.6, 4.1.3.18), encoded by Slip_2161 or Slip_2162 or MetaCyc_GHUR_2208_MONOMER or MetaCyc_GHUR_2209_MONOMER.
- H(+) + 2-acetyllactate + NADPH ⇌ NADP(+) + 2,3-dihydroxy-3-methylbutanoate in the intracellular. 2,3-Dihydroxy-3-methylbutanoate:NADP+ oxidoreductase (isomerizing) (EC 1.1.1.86), encoded by Slip_2160 or MetaCyc_GHUR_2207_MONOMER.
- 2,3-dihydroxy-3-methylbutanoate ⇌ H2O + 3-methyl-2-oxobutanoate in the intracellular. 2,3-Dihydroxy-3-methylbutanoate hydro-lyase (EC 4.2.1.9), encoded by Slip_2163 or MetaCyc_GHUR_2210_MONOMER.
- 3-methyl-2-oxobutanoate + L-glutamate ⇌ L-valine zwitterion + 2-oxoglutarate in the intracellular. L-Valine:2-oxoglutarate aminotransferase (EC 2.6.1.42, 2.6.1.6), encoded by Slip_2164 or MetaCyc_GHUR_2211_MONOMER.
- (6R)-5,10-methylenetetrahydrofolate + H2O + 3-methyl-2-oxobutanoate ⇌ (6S)-5,6,7,8-tetrahydrofolate + 2-dehydropantoate in the intracellular. 5,10-Methylenetetrahydrofolate:3-methyl-2-oxobutanoate hydroxymethyltransferase (EC 2.1.2.11), encoded by Slip_0136 or MetaCyc_GHUR_146_MONOMER.
- H(+) + NADPH + 2-dehydropantoate ⇌ NADP(+) + (R)-pantoate in the intracellular. (R)-Pantoate:NADP+ 2-oxidoreductase (EC 1.1.1.169), encoded by Slip_0442 or MetaCyc_GHUR_454_MONOMER.
- H(+) + uracil + NADPH ⇌ NADP(+) + 5,6-dihydrouracil in the intracellular. 5,6-Dihydrouracil:NADP+ oxidoreductase (EC 1.3.1.1, 1.3.1.2), no gene assigned.
- H2O + 5,6-dihydrouracil ⇌ H(+) + N-carbamoyl-beta-alaninate in the intracellular. 5,6-Dihydrouracil amidohydrolase (EC 3.5.2.2), encoded by MetaCyc_GHUR_1093_MONOMER.
- 2 H(+) + H2O + N-carbamoyl-beta-alaninate ⇌ CO(2) + beta-alanine zwitterion + NH4(+) in the intracellular. N-Carbamoyl-beta-alanine amidohydrolase (EC 3.5.1.6), encoded by MetaCyc_GHUR_1805_MONOMER.
- H(+) + diphosphate(3-) + AMP + (R)-pantothenate ⇌ beta-alanine zwitterion + ATP + (R)-pantoate in the intracellular. (R)-Pantoate:beta-alanine ligase (AMP-forming) (EC 6.3.2.1), encoded by Slip_0137 or MetaCyc_GHUR_147_MONOMER.
- H(+) + L-aspartate(1-) ⇌ CO(2) + beta-alanine zwitterion in the intracellular. L-aspartate 1-carboxy-lyase (beta-alanine-forming) (EC 4.1.1.11, 4.1.1.15), encoded by Slip_0138 or MetaCyc_GHUR_148_MONOMER.
- H2O + (R)-pantothenate ⇌ beta-alanine zwitterion + (R)-pantoate in the intracellular. Pantothenate amidohydrolase (EC 3.5.1.22), encoded by Slip_0137.
- H(+) + N-[(R)-4-phosphonatopantothenoyl]-L-cysteinate ⇌ CO(2) + D-pantetheine 4'-phosphate in the intracellular. N-[(R)-4'-Phosphopantothenoyl]-L-cysteine carboxy-lyase (EC 4.1.1.36), encoded by Slip_0856 or MetaCyc_GHUR_875_MONOMER.
- H(+) + D-pantetheine 4'-phosphate + ADP ⇌ pantetheine + ATP in the intracellular. ATP:pantothenate 4'-phosphotransferase (EC 2.7.1.33, 2.7.1.34), encoded by Slip_0144.
- H(+) + ATP + D-pantetheine 4'-phosphate ⇌ diphosphate(3-) + 3'-dephospho-CoA(2-) in the intracellular. ATP:pantetheine-4'-phosphate adenylyltransferase (EC 2.7.7.3), encoded by Slip_1414 or MetaCyc_GHUR_1438_MONOMER.
- H(+) + CoA + ADP ⇌ ATP + 3'-dephospho-CoA(2-) in the intracellular. ATP:dephospho-CoA 3'-phosphotransferase (EC 2.7.1.24), encoded by Slip_1692 or MetaCyc_GHUR_1730_MONOMER.
- H2O + 3'-dephospho-CoA(2-) ⇌ 2 H(+) + AMP + D-pantetheine 4'-phosphate in the intracellular. Dephospho-CoA nucleotidohydrolase (EC 3.6.1.9), encoded by Slip_1414.
- H2O + holo-[acyl-carrier protein] ⇌ apo-[acyl-carrier protein] + D-pantetheine 4'-phosphate in the intracellular. [Acyl-carrier-protein] 4'-pantetheine-phosphohydrolase (EC 3.1.4.14), no gene assigned.
- CoA + apo-[acyl-carrier protein] ⇌ adenosine 3',5'-bisphosphate + holo-[acyl-carrier protein] in the intracellular. CoA:apo-[acyl-carrier-protein] pantetheinephosphotransferase (EC 2.7.8.-, 2.7.8.7), encoded by Slip_1787 or MetaCyc_GHUR_1827_MONOMER.
- H(+) + diphosphate(3-) + AMP + N-[(R)-4-phosphonatopantothenoyl]-L-cysteinate ⇌ ATP + (R)-4'-phosphopantothenate + L-cysteine zwitterion in the intracellular. (R)-4'-Phosphopantothenate:L-cysteine ligase (EC 6.3.2.5), encoded by Slip_0856.
- (R)-4'-phosphopantothenate + L-cysteine zwitterion + CTP(3-) ⇌ H(+) + diphosphate(3-) + CMP + N-[(R)-4-phosphonatopantothenoyl]-L-cysteinate in the intracellular. (R)-4'-Phosphopantothenate:L-cysteine ligase (EC 6.3.2.5), encoded by Slip_0856 or MetaCyc_GHUR_875_MONOMER.
- H(+) + N-[(R)-4-phosphonatopantothenoyl]-L-cysteinate + ADP ⇌ ATP + N-[(R)-pantothenoyl]-L-cysteinate in the intracellular. ATP:pantothenate 4'-phosphotransferase (EC 2.7.1.33), encoded by Slip_0144.
- H(+) + (R)-4'-phosphopantothenate + ADP ⇌ ATP + (R)-pantothenate in the intracellular. ATP:pantothenate 4'-phosphotransferase (EC 2.7.1.33), encoded by Slip_0144 or MetaCyc_GHUR_154_MONOMER.

Genes: Slip_2164, MetaCyc_GHUR_2211_MONOMER, Slip_2163, MetaCyc_GHUR_2210_MONOMER, Slip_2161, Slip_2162, MetaCyc_GHUR_2208_MONOMER, MetaCyc_GHUR_2209_MONOMER, Slip_0137, MetaCyc_GHUR_147_MONOMER, Slip_0138, MetaCyc_GHUR_148_MONOMER, Slip_1692, MetaCyc_GHUR_1730_MONOMER, Slip_1787, MetaCyc_GHUR_1827_MONOMER, Slip_0144, Slip_0856, MetaCyc_GHUR_875_MONOMER, MetaCyc_GHUR_154_MONOMER, Slip_0442, MetaCyc_GHUR_454_MONOMER, Slip_0136, MetaCyc_GHUR_146_MONOMER, Slip_2160, MetaCyc_GHUR_2207_MONOMER, Slip_1414, MetaCyc_GHUR_1438_MONOMER, MetaCyc_GHUR_1805_MONOMER, MetaCyc_GHUR_1093_MONOMER